KBase model GCF_000240165.1: Citrate cycle (TCA cycle)
Organism: Streptantibioticus cattleyicolor NRRL 8057 = DSM 46488
11 reactions and 12 genes.
The model file names no subsystems; reactions are grouped by the subsystem or pathway that their identifiers have in BiGG, VMH, KEGG or MetaCyc, so a group may be only a fragment of its pathway.

- NAD + L-Malate ⇌ NADH + Oxaloacetate + H+ in the cytosol. (S)-malate:NAD+ oxidoreductase (EC 1.1.1.299, 1.1.1.37), encoded by SCATT_RS17545.
- H2O + Acetyl-CoA + Oxaloacetate → CoA + H+ + Citrate in the cytosol. acetyl-CoA:oxaloacetate C-acetyltransferase (thioester-hydrolysing) (EC 2.3.3.1, 2.3.3.16, 2.3.3.3), encoded by SCATT_RS11220 and SCATT_RS03910 and SCATT_RS08530.
- Citrate ⇌ H2O + cis-Aconitate in the cytosol. citrate hydro-lyase (cis-aconitate-forming) (EC 4.2.1.3, 4.2.1.4), encoded by SCATT_RS22080.
- Isocitrate ⇌ H2O + cis-Aconitate in the cytosol. isocitrate hydro-lyase (cis-aconitate-forming) (EC 4.2.1.3), encoded by SCATT_RS22080.
- ATP + CoA + Succinate ⇌ ADP + Phosphate + Succinyl-CoA in the cytosol. Succinate:CoA ligase (ADP-forming) (EC 6.2.1.5), encoded by SCATT_RS17490 and SCATT_RS17495.
- Succinyl-CoA + Dihydrolipoamide ⇌ CoA + S-Succinyldihydrolipoamide in the cytosol. succinyl-CoA:enzyme N6-(dihydrolipoyl)lysine S-succinyltransferase (EC 2.3.1.61), encoded by SCATT_RS19490 and SCATT_RS28630.
- Lipoamide + 3-Carboxy-1-hydroxypropyl-ThPP ⇌ TPP + S-Succinyldihydrolipoamide in the cytosol. 3-Carboxy-1-hydroxypropyl-ThPP:lipoamde (EC 1.2.4.2), encoded by SCATT_RS19490.
- 2-Oxoglutarate + TPP + H+ → CO2 + 3-Carboxy-1-hydroxypropyl-ThPP in the cytosol. 2-Oxoglutarate:Thiamin diphosphate 2-oxidoreductase(decarboxylating (EC 1.2.4.2), encoded by SCATT_RS19490.
- L-Malate ⇌ H2O + Fumarate in the cytosol. (S)-malate hydro-lyase (fumarate-forming) (EC 4.2.1.2), encoded by SCATT_RS18465 or SCATT_RS18460.
- NADP + Isocitrate ⇌ NADPH + H+ + Oxalosuccinate in the cytosol. Isocitrate:NADP+ oxidoreductase (decarboxylating) (EC 1.1.1.42), encoded by SCATT_RS30430.
- H+ + Oxalosuccinate → CO2 + 2-Oxoglutarate in the cytosol. oxalosuccinate carboxy-lyase (2-oxoglutarate-forming) (EC 1.1.1.42, 4.1.1.-), encoded by SCATT_RS30430.

Genes: SCATT_RS30430, SCATT_RS19490, SCATT_RS28630, SCATT_RS17545, SCATT_RS17490, SCATT_RS17495, SCATT_RS18465, SCATT_RS18460, SCATT_RS22080, SCATT_RS11220, SCATT_RS03910, SCATT_RS08530